# De Novo Triacylglycerol Biosynthesis TG(i-24:0/17:0/i-14:0) (SMP0042644, PW043548)

Organism: Homo sapiens
Category: Metabolic

## Description
A triglyceride (TG, triacylglycerol, TAG, or triacylglyceride) is an ester derived from glycerol and three fatty acids. Triglycerides are the main constituents of body fat in humans and other animals, as well as vegetable fat. They are also present in the blood to enable the bidirectional transference of adipose fat and blood glucose from the liver, and are a major component of human skin oils. (Wikipedia) De novo biosynthesis of triglycerides is also known as the phosphatidic acid pathway, and it is mainly associated with the liver and adipose tissue. All membrane-localized enzymes are coloured dark green in the image. First, dihydroxyacetone phosphate (or glycerone phosphate) from glycolysis is used by the cytosolic enzyme glycerol-3-phosphate dehydrogenase [NAD(+)] to synthesize sn-glycerol 3-phosphate. Second, the mitochondrial outer membrane enzyme glycerol-3-phosphate acyltransferase esterifies an acyl-group to the sn-1 position of sn-glycerol 3-phosphate to form 1-acyl-sn-glycerol 3-phosphate (lysophosphatidic acid or LPA). The next three steps are localized to the endoplasmic reticulum membrane. The enzyme 1-acyl-sn-glycerol-3-phosphate acyltransferase converts LPA into phosphatidic acid (1,2-diacyl-sn-glycerol 3-phosphate) by esterifying an acyl-group to the sn-2 position of the glycerol backbone. Next, magnesium-dependent phosphatidate phosphatase catalyzes the conversion of phosphatidic acid into diacylglycerol. Last, the enzyme diacylglycerol O-acyltransferase synthesizes triacylglycerol from diacylglycerol and a fatty acyl-CoA.

## Reactions
1. NADH + Dihydroxyacetone phosphate + Hydrogen Ion => NAD + Glycerol 3-phosphate; enzyme: Glycerol-3-phosphate dehydrogenase [NAD(+)], cytoplasmic (GPD1)
2. Isotetracosanoyl-CoA + Glycerol 3-phosphate => Coenzyme A + LPA(i-24:0/0:0); enzyme: Glycerol-3-phosphate acyltransferase 1, mitochondrial (GPAM)
3. Heptadecanoyl-CoA + LPA(i-24:0/0:0) => Coenzyme A + PA(i-24:0/17:0); enzyme: 1-acyl-sn-glycerol-3-phosphate acyltransferase alpha (AGPAT1)
4. PA(i-24:0/17:0) + Water => DG(i-24:0/17:0/0:0) + Phosphate; enzyme: Phosphatidate phosphatase LPIN1 (LPIN1)
5. DG(i-24:0/17:0/0:0) + Isotetradecanoyl-CoA => Coenzyme A + TG(i-24:0/17:0/i-14:0); enzyme: Diacylglycerol O-acyltransferase 1 (DGAT1)

## Linked pathways
Glycolysis via Dihydroxyacetone phosphate

## Proteins
Glycerol-3-phosphate acyltransferase 1, mitochondrial (GPAM, Q9HCL2); Glycerol-3-phosphate dehydrogenase [NAD(+)], cytoplasmic (GPD1, P21695); 1-acyl-sn-glycerol-3-phosphate acyltransferase alpha (AGPAT1, Q99943); Diacylglycerol O-acyltransferase 1 (DGAT1, O75907); Phosphatidate phosphatase LPIN1 (LPIN1, Q14693)

## Metabolites
Coenzyme A; DG(i-24:0/17:0/0:0); Dihydroxyacetone phosphate; Glycerol 3-phosphate; Heptadecanoyl-CoA; Hydrogen Ion; Isotetracosanoyl-CoA; Isotetradecanoyl-CoA; LPA(i-24:0/0:0); NAD; NADH; PA(i-24:0/17:0); Phosphate; TG(i-24:0/17:0/i-14:0); Water

## References
PMID 18238778, PMID 21873652, PMID 16214399, PMID 8944226, PMID 24549054, PMID 7772607, PMID 14702039, PMID 17974005